One subsystem of AGORA 1.03 Citrobacter freundii ATCC 8090 = MTCC 1658, a genome-scale metabolic model of Citrobacter freundii ATCC 8090 = MTCC 1658: 12 reactions and 25 genes.

1. Alanine Racemase, EC 5.1.1.1
   L-alanine <=> D-alanine  (cytosol)
   Genes: 1006003.3.peg.4142 or 1006003.3.peg.4284 or 1006003.3.peg.456

2. D-alanine--D-alanine ligase (EC 6.3.2.4)
   2 D-alanine + ATP => ADP + D-Alanyl-D-alanine + proton + hydrogenphosphate  (cytosol)
   Genes: unknown gene

3. D-Amino acid dehydrogenase, EC 1.4.99.1
   D-alanine + Flavin adenine dinucleotide oxidized + Water => Flavin adenine dinucleotide reduced + Ammonium + pyruvate  (cytosol)
   Genes: g.23271.CDS.4010

4. N-Acetyl-L-Aspartate Amidohydrolase, EC 3.5.1.14, 3.5.1.15
   N-acetyl-L-aspartate(2-) + Water => acetate + L-aspartate(1-)  (cytosol)
   Genes: g.23271.CDS.4572 or g.23271.CDS.3091

5. argininosuccinate synthase, reversible
   L-aspartate(1-) + ATP + L-citrulline <=> AMP + N(omega)-(L-Arginino)succinate + proton + Diphosphate  (cytosol)
   Genes: 1006003.3.peg.3113

6. Argininosuccinate Lyase, EC 4.3.2.1
   N(omega)-(L-Arginino)succinate <=> L-argininium(1+) + Fumarate  (cytosol)
   Genes: 1006003.3.peg.3522

7. Asparagine Synthase (Glutamine-Hydrolysing), EC 6.3.5.4
   L-aspartate(1-) + ATP + L-glutamine + Water => AMP + L-asparagine + L-glutamate(1-) + proton + Diphosphate  (cytosol)
   Genes: 1006003.3.peg.73

8. L Aspartate ammonia ligase ADP forming
   L-aspartate(1-) + ATP + Ammonium <=> ADP + L-asparagine + proton + hydrogenphosphate  (cytosol)
   Genes: g.23271.CDS.1398

9. L-Asparagine Amidohydrolase / Cyanoamino Acid Metabolism / Nitrogen Metabolism Ec:3.5.1.1 Ec:3.5.1.38
   L-asparagine + Water => L-aspartate(1-) + Ammonium  (cytosol)
   Genes: 1006003.3.peg.1906 or 1006003.3.peg.3790

10. asparagine synthetase, EC 6.3.1.1, 6.3.5.4
   L-aspartate(1-) + ATP + Ammonium => AMP + L-asparagine + proton + Diphosphate  (cytosol)
   Genes: 1006003.3.peg.3541

11. L-aspartase, EC 4.3.1.1
   L-aspartate(1-) => Fumarate + Ammonium  (cytosol)
   Genes: 1006003.3.peg.1263 or 1006003.3.peg.3507 or 1006003.3.peg.4126 or 1006003.3.peg.4171

12. Aspartate Transaminase, EC 2.6.1.1
   2-Oxoglutarate + L-aspartate(1-) <=> L-glutamate(1-) + Oxaloacetate  (cytosol)
   Genes: 1006003.3.peg.1195 or 1006003.3.peg.2260 or 1006003.3.peg.2264 or 1006003.3.peg.2906 or 1006003.3.peg.3182 or 1006003.3.peg.336 or 1006003.3.peg.472 or 1006003.3.peg.998

Genes: 1006003.3.peg.4142, 1006003.3.peg.4284, 1006003.3.peg.456, 1006003.3.peg.3522, 1006003.3.peg.3113, 1006003.3.peg.73, 1006003.3.peg.3541, g.23271.CDS.1398, 1006003.3.peg.1263, 1006003.3.peg.3507, 1006003.3.peg.4126, 1006003.3.peg.4171, 1006003.3.peg.1195, 1006003.3.peg.2260, 1006003.3.peg.2264, 1006003.3.peg.2906, 1006003.3.peg.3182, 1006003.3.peg.336, 1006003.3.peg.472, 1006003.3.peg.998, g.23271.CDS.4010, g.23271.CDS.4572, g.23271.CDS.3091, 1006003.3.peg.1906, 1006003.3.peg.3790

Subsystem: Alanine and aspartate metabolism